Aminosugar metabolism in Campylobacter jejuni subsp jejuni 81116
Subsystem of AGORA2 Campylobacter jejuni subsp jejuni 81116, a genome-scale metabolic model of Campylobacter jejuni subsp jejuni 81116, version 2.01. It holds 11 reactions and 16 genes.

- N-acetyl-D-mannosamine 6-phosphate(2-) + H2O + Phosphoenolpyruvate -> N-Acetylneuraminate 9-phosphate + phosphate in the cytosol. N-Acetylneuraminate 9-Phosphate Pyruvate-Lyase (Pyruvate-Phosphorylating) (EC 2.5.1.57), encoded by WP_002866117.1.
- UDP-glucosamine <-> UDP-galactosamine in the cytosol. UDPglucosamine 4-epimerase, encoded by C8J_RS06920 or C8J_RS05550 or WP_002877060.1.
- D-Fructose 6-phosphate + L-glutamine -> D-Glucosamine 6-phosphate + L-glutamate in the cytosol. Glutamine-Fructose-6-Phosphate Transaminase (EC 2.6.1.16), encoded by 407148.6.1294.peg.
- N-Acetyl-D-glucosamine 1-phosphate + H+ + UTP -> Diphosphate + UDP-N-acetyl-alpha-D-glucosamine(2-) in the cytosol. UDP-N-Acetylglucosamine Diphosphorylase (EC 2.7.7.23), encoded by 407148.6.776_5_4.peg.
- UDP-N-acetyl-alpha-D-glucosamine(2-) <-> UDP-N-acetyl-D-mannosamine in the cytosol. UDP-N-acetylglucosamine 2-epimerase (EC 5.1.3.14), encoded by WP_012006769.1 or C8J_RS06890.
- H2O + UDP-N-acetyl-alpha-D-glucosamine(2-) <-> N-acetyl-D-mannosamine + H+ + UDP in the cytosol. UDP-N-acetyl-D-glucosamine 2-epimerase (Hydrolysis) (EC 3.2.1.183, 5.1.3.14, 5.1.3.7), encoded by WP_012006769.1 or C8J_RS06890.
- N-acetyl-D-mannosamine + H2O + Phosphoenolpyruvate -> N-acetylneuraminate + phosphate in the cytosol. N-acetylneuraminate synthase (EC 2.5.1.56, 4.1.3.19), encoded by (WP_002866671.1 or C8J_RS06895) or WP_002866117.1.
- UDP-N-acetyl-alpha-D-glucosamine(2-) <-> UDP-N-acetyl-D-galactosamine(2-) in the cytosol. UDP-N-Acetylglucosamine 4-Epimerase (EC 5.1.3.7), encoded by C8J_RS05550 or C8J_RS06920 or WP_002877060.1.
- (R)-3-Hydroxytetradecanoyl-[acyl-carrier protein] + UDP-N-acetyl-alpha-D-glucosamine(2-) <-> acyl carrier protein + UDP-3-O-(3-hydroxytetradecanoyl)-N-acetylglucosamine in the cytosol. UDP-N-acetylglucosamine acyltransferase (EC 2.3.1.129), encoded by WP_002861057.1 or C8J_RS01300.
- Phosphoenolpyruvate + UDP-N-acetyl-alpha-D-glucosamine(2-) <-> phosphate + UDP-N-acetyl-3-O-(1-carboxyvinyl)-D-glucosamine in the cytosol. UDP-N-acetylglucosamine 1-carboxyvinyltransferase (EC 2.5.1.7), encoded by WP_002866936.1 or C8J_RS04165.
- UDP-D-galactose(2-) -> UDP-D-galacto-1,4-furanose in the cytosol. UDPgalactopyranose mutase (EC 5.4.99.9), encoded by WP_012006773.1 or C8J_RS06915.